# Cardiolipin Biosynthesis CL(i-13:0/19:0/a-21:0/22:0) (PW333801)

Organism: Mus musculus
Category: Metabolic
Propagated by homology from PW247352

## Summary
Cardiolipin (CL) is an important component of the inner mitochondrial membrane where it constitutes about 20% of the total lipid composition. It is essential for the optimal function of numerous enzymes that are involved in mitochondrial energy metabolism (Wikipedia). Cardiolipin biosynthesis occurs mainly in the mitochondria, but there also exists an alternative synthesis route for CDP-diacylglycerol that takes place in the endoplasmic reticulum. This second route may supplement this pathway. All membrane-localized enzymes are coloured dark green in the image. First, dihydroxyacetone phosphate (or glycerone phosphate) from glycolysis is used by the cytosolic enzyme glycerol-3-phosphate dehydrogenase [NAD(+)] to synthesize sn-glycerol 3-phosphate. Second, the mitochondrial outer membrane enzyme glycerol-3-phosphate acyltransferase esterifies an acyl-group to the sn-1 position of sn-glycerol 3-phosphate to form 1-acyl-sn-glycerol 3-phosphate (lysophosphatidic acid or LPA). Third, the enzyme 1-acyl-sn-glycerol-3-phosphate acyltransferase converts LPA into phosphatidic acid (PA or 1,2-diacyl-sn-glycerol 3-phosphate) by esterifying an acyl-group to the sn-2 position of the glycerol backbone. PA is then transferred to the inner mitochondrial membrane to continue cardiolipin synthesis. Fourth, magnesium-dependent phosphatidate cytidylyltransferase catalyzes the conversion of PA into CDP-diacylglycerol. Fifth, CDP-diacylglycerol--glycerol-3-phosphate 3-phosphatidyltransferase synthesizes phosphatidylglycerophosphate (PGP). Sixth, phosphatidylglycerophosphatase and protein-tyrosine phosphatase dephosphorylates PGP to form phosphatidylglycerol (PG). Last, cardiolipin synthase catalyzes the synthesis of cardiolipin by transferring a phosphatidyl group from a second CDP-diacylglycerol to PG. It requires a divalent metal cation cofactor.

## Proteins
Glycerol-3-phosphate dehydrogenase [NAD(+)], cytoplasmic (Gpd1, P13707); Glycerol-3-phosphate dehydrogenase [NAD(+)], cytoplasmic (Gpd1, Q5DTS5); 1-Acyl-sn-glycerol-3-phosphate acyltransferase epsilon (Agpat5, Q9D1E8); 1-acyl-sn-glycerol-3-phosphate acyltransferase epsilon (Agpat5, Q8CGN6); Phosphatidate cytidylyltransferase 2 (Cds2, Q99L43); Phosphatidate cytidylyltransferase 2 (Cds2, Q6NSU1); CDP-diacylglycerol--glycerol-3-phosphate 3-phosphatidyltransferase, mitochondrial (Pgs1, Q8BHF7); CDP-diacylglycerol--glycerol-3-phosphate 3-phosphatidyltransferase, mitochondrial (Pgs1, Q8R4R7); Phosphatidylglycerophosphatase and protein-tyrosine phosphatase 1 (Ptpmt1, Q66GT5); Phosphatidylglycerophosphatase and protein-tyrosine phosphatase 1 (Ptpmt1, Q9D622); Glycerol-3-phosphate acyltransferase; Cardiolipin synthase

## Genes in the diagram
Gpam, Crls1

## Metabolites
Coenzyme A; Cytidine monophosphate; Cytidine triphosphate; Dihydroxyacetone phosphate; Glycerol 3-phosphate; Hydrogen Ion; Isotridecanoyl-CoA; LysoPA(i-13:0/0:0); NAD; NADH; Nonadecanoyl-CoA; PG(16:0/16:0); Phosphate; Pyrophosphate; Water

## Reactions among these elements
1. Dihydroxyacetone phosphate + NADH => Glycerol 3-phosphate + NAD; catalyst: Glycerol-3-phosphate dehydrogenase [NAD(+)], cytoplasmic (Gpd1)
2. Isotridecanoyl-CoA + Glycerol 3-phosphate => Coenzyme A + LysoPA(i-13:0/0:0); catalyst: Glycerol-3-phosphate acyltransferase